AGORA2 Streptococcus mutans TCI 278: genome-scale metabolic model of Streptococcus mutans TCI 278 (version 2.01)
AGORA2 reconstructs the metabolism of human-associated microbes: drafts from KBase/ModelSEED refined with the DEMETER pipeline (Heinken et al. 2023, PMID 36658342).

The model has 1384 reactions, 1350 metabolites and 814 genes. Metabolites by compartment: cytosol 1196, extracellular space 154.

Subsystems (reactions, genes):
- Exchange/demand reaction: 166, 119
- Transport, extracellular: 145, 93
- Glycerophospholipid metabolism: 128, 37
- Fatty acid synthesis: 116, 7
- Cell wall biosynthesis: 60, 32
- Nucleotide interconversion: 48, 46
- Glycolysis/gluconeogenesis: 32, 51
- Folate metabolism: 27, 27
- Xenobiotics metabolism: 27, 17
- Valine, leucine, and isoleucine metabolism: 26, 23
- Methionine and cysteine metabolism: 25, 27
- Arginine and proline metabolism: 23, 27
- Pyrimidine synthesis: 23, 30
- Starch and sucrose metabolism: 19, 12
- Ubiquinone and other terpenoid-quinone biosynthesis: 18, 0
- Peptide metabolism: 18, 3
- Purine catabolism: 17, 20
- Pyruvate metabolism: 17, 29
- Tryptophan metabolism: 15, 14
- Flavonoid, isoflavonoid, and polyphenol metabolism: 15, 15
- Histidine metabolism: 15, 26
- Pyrimidine catabolism: 14, 16
- Pentose phosphate pathway: 14, 19
- Fructose and mannose metabolism: 14, 22
- NAD metabolism: 14, 16
- Vitamin B12 metabolism: 13, 3
- Glycine, serine, alanine, and threonine metabolism: 13, 24
- Aminosugar metabolism: 12, 21
- Phenylalanine metabolism: 12, 21
- CoA synthesis: 11, 12
- Galactose metabolism: 11, 18
- Plant polysaccharide degradation: 11, 6
- Pentose and glucuronate interconversions: 11, 15
- Fatty acid oxidation: 11, 11
- Lysine metabolism: 11, 10
- Citric acid cycle: 11, 13
- Purine synthesis: 11, 19
- Reactions with no subsystem: 11, 13
- Propanoate metabolism: 9, 16
- Vitamin B6 metabolism: 8, 9
- Alanine and aspartate metabolism: 8, 13
- Urea cycle: 7, 8
- Sulfur metabolism: 7, 10
- Miscellaneous: 7, 11
- Heme synthesis: 7, 2
- Squalene and cholesterol synthesis: 7, 15
- Terpenoid backbone biosynthesis: 6, 3
- Vitamin B2 metabolism: 6, 12
- Glutamate metabolism: 6, 10
- Inositol phosphate metabolism: 6, 5
- Tyrosine metabolism: 5, 13
- Beta-alanine metabolism: 5, 9
- Butanoate metabolism: 5, 9
- Glutathione metabolism: 5, 8
- N-glycan degradation: 5, 3
- O-glycan degradation: 5, 2
- Thiamine metabolism: 5, 8
- Nucleotide salvage pathway: 4, 7
- Drug metabolism: 4, 2
- Nucleotide sugar metabolism: 4, 9
- Cholesterol metabolism: 4, 3
- Lipopolysaccharide biosynthesis: 4, 6
- Vitamin A metabolism: 4, 5
- Unassigned: 4, 9
- Sphingolipid metabolism: 3, 1
- Ascorbate and aldarate metabolism: 3, 4
- Tetrahydrobiopterin metabolism: 3, 3
- Glyoxylate and dicarboxylate metabolism: 3, 3
- Benzoate degradation: 2, 3
- Zeatin biosynthesis: 2, 2
- Aminobenzoate degradation: 2, 2
- Biotin metabolism: 2, 5
- Atrazine degradation: 2, 2
- C5-branched dibasic acid metabolism: 2, 3
- Methane metabolism: 2, 1
- Bile acid metabolism: 2, 2
- tRNA Charging: 2, 1
- Histone phosphorylation: 2, 6
- Limonene and pinene degradation: 2, 2
- ROS detoxification: 2, 3
- Taurine and hypotaurine metabolism: 2, 2
- Carbon fixation pathways in prokaryotes: 1, 1
- Steroid metabolism: 1, 1
- Toluene degradation: 1, 1
- Geraniol degradation: 1, 2
- Biosynthesis of siderophore group nonribosomal peptides: 1, 1
- Primary amine metabolism: 1, 2
- Cyanoamino acid metabolism: 1, 2
- Oxidative phosphorylation: 1, 2
- Lipoate metabolism: 1, 1
- Carbon fixation in photosynthetic organisms: 1, 1
- Selenoamino acid metabolism: 1, 1
- Others: 1, 3
- CoA catabolism: 1, 1
- Bile acid synthesis: 1, 2